One subsystem of C_symbiosum (DriesClose/Validation-PaRMMoSaHN), a genome-scale metabolic model of an organism or community that the file does not name: 4 reactions and 2 genes.

- D-fructose-1,6-bisphosphate <-> Glycerone-phosphate + Glyceraldehyde3-phosphate in the cytosol. D-fructose-1,6-bisphosphate D-glyceraldehyde-3-phosphate-lyase (glycerone-phosphate-forming) (EC 4.1.2.13, 4.1.2.7), encoded by NOEMGP_08645 or NOEMGP_14735.
- Sedoheptulose 1,7-bisphosphate <-> Glycerone-phosphate + D-Erythrose4-phosphate in the cytosol. Sedoheptulose 1,7-bisphosphate D-glyceraldehyde-3-phosphate-lyase (EC 4.1.2.13, 4.1.2.7), encoded by NOEMGP_08645 or NOEMGP_14735.
- D-fructose-1-phosphate <-> Glycerone-phosphate + D-Glyceraldehyde in the cytosol. D-Fructose 1-phosphate D-glyceraldehyde-3-phosphate-lyase (EC 4.1.2.13, 4.1.2.7), encoded by NOEMGP_08645 or NOEMGP_14735.
- 1,6-di-O-phosphonato-beta-D-fructofuranose <-> Glycerone-phosphate + Glyceraldehyde3-phosphate in the cytosol. beta-D-fructose-1,6-bisphosphate D-glyceraldehyde-3-phosphate-lyase (glycerone-phosphate-forming) (EC 4.1.2.13, 4.1.2.7), encoded by NOEMGP_08645 or NOEMGP_14735.

Genes: NOEMGP_08645, NOEMGP_14735

Subsystem: sedoheptulose bisphosphate bypass